One subsystem of Clostridium_sp__ASF356_SEED_model (gregmedlock/bagm), a genome-scale metabolic model of Clostridium sp. MD294: 7 reactions and 5 genes.
The model file names no subsystems; reactions are grouped by the subsystem or pathway that their identifiers have in BiGG, VMH, KEGG or MetaCyc, so a group may be only a fragment of its pathway.

1. acetyl CoA 3 methyl 2 oxobutanoate C acetyltransferase thioester hydrolysing carboxymethyl forming, EC 2.3.3.13, 4.1.3.12
   H2O + Acetyl-CoA + 3-Methyl-2-oxobutanoate → CoA + H+ + 2-Isopropylmalate  (cytosol_0)
   Genes: fig|97138.36.peg.41

2. 2-Isopropylmalate hydro-lyase, EC 4.2.1.33
   2-Isopropylmalate ⇌ H2O + 2-Isopropylmaleate  (cytosol_0)
   Genes: fig|97138.36.peg.38 or fig|97138.36.peg.39 or (fig|97138.36.peg.39 and fig|97138.36.peg.38)

3. 3-Isopropylmalate hydro-lyase, EC 4.2.1.33
   3-Isopropylmalate ⇌ H2O + 2-Isopropylmaleate  (cytosol_0)
   Genes: fig|97138.36.peg.38 or fig|97138.36.peg.39 or (fig|97138.36.peg.38 and fig|97138.36.peg.39)

4. 3-Isopropylmalate:NAD+ oxidoreductase, EC 1.1.1.85
   NAD + 3-Isopropylmalate ⇌ NADH + H+ + 2-isopropyl-3-oxosuccinate  (cytosol_0)
   Genes: fig|97138.36.peg.37 or fig|97138.36.peg.37

5. 2-Oxo-4-methyl-3-carboxypentanoate decarboxylation
   H+ + 2-isopropyl-3-oxosuccinate → CO2 + 4MOP  (cytosol_0)
   Genes: fig|97138.36.peg.37

6. 2 3 Dihydroxy 3 methylpentanoate hydro lyase, EC 4.2.1.9
   2,3-Dihydroxy-3-methylvalerate → H2O + 3MOP  (cytosol_0)
   Genes: fig|97138.36.peg.1462

7. 2R 3S 3 methylmalate NAD plus oxidoreductase, EC 1.1.1.85
   NADH + CO2 + 2-Oxobutyrate ⇌ NAD + D-erythro-3-Methylmalate  (cytosol_0)
   Genes: fig|97138.36.peg.37

Subsystem: Valine, leucine and isoleucine biosynthesis